Triacylglycerol Metabolism TG(12:0/15:0/16:0) (SMP0006775, PW007633)

Organism: Saccharomyces cerevisiae
Category: Metabolite Pathway / Metabolic

Reactions
1. long-chain fatty acyl-CoA + Glycerol 3-phosphate => Coenzyme A + LPA(12:0/0:0); catalysed by glycerol-3-phosphate O-acyltransferase / dihydroxyacetone phosphate acyltransferase (GPT2); EC 2.3.1.15,2.3.1.42
2. long-chain fatty acyl-CoA + LPA(12:0/0:0) => Coenzyme A + PA(12:0/16:0); catalysed by oleoyl-CoA: lysophosphatidate acyltransferase (LOA1, ALE1, TGL4, SLC1, TGL5); EC 2.3.1.23,2.3.1.51
3. Water + PA(12:0/16:0) => DG(12:0/16:0/0:0) + Phosphate; catalysed by Phosphatidic acid phosphohydrolase 1 (PAH1); EC 3.1.3.4
4. Cytidine triphosphate + DG(12:0/16:0/0:0) => CDP + PA(12:0/16:0) + Hydrogen Ion; catalysed by CTP-dependent diacylglycerol kinase 1 (DGK1); EC 2.7.1.174
5. Water + DG(12:0/16:0/0:0) => Palmitic acid + MG(15:0/0:0/0:0) + Hydrogen Ion; catalysed by Lipase 3 (TGL3); EC 3.1.1.3
6. Water + MG(15:0/0:0/0:0) => Glycerol + Palmitic acid + Hydrogen Ion; catalysed by Monoglyceride lipase (YJU3); EC 3.1.1.23
7. MG(15:0/0:0/0:0) + DG(12:0/16:0/0:0) => TG(12:0/15:0/16:0)
8. TG(12:0/15:0/16:0) + Water => Hydrogen Ion + DG(12:0/16:0/0:0) + Fatty Acid; catalysed by triacylglycerol lipase complex (TGL3, TGL4, TGL5, TGL1, TGL2); EC 3.1.1.13
9. long-chain fatty acyl-CoA + DG(12:0/16:0/0:0) => Coenzyme A + TG(12:0/15:0/16:0); catalysed by Diacylglycerol O-acyltransferase 1 (DGA1); EC 2.3.1.20,2.3.1.22
10. long-chain fatty acyl-CoA + Glycerol 3-phosphate => Coenzyme A + LPA(12:0/0:0); catalysed by Glycerol-3-phosphate O-acyltransferase (GPT2, SCT1); EC 2.3.1.15,2.3.1.42

Proteins
Lipase 3 (TGL3, P40308); Lipase 2 (TGL2, P54857); Lipase 5 (TGL5, Q12043); Lipase 4 (TGL4, P36165); Diacylglycerol O-acyltransferase 1 (DGA1, Q08650); Sterol esterase TGL1 (TGL1, P34163); Monoglyceride lipase (YJU3, P28321); Glycerol-3-phosphate O-acyltransferase 2 (GPT2, P36148); Glycerol-3-phosphate O-acyltransferase 1 (SCT1, P32784); acyl-CoA:lyso-phospholipid acyltransferase (ALE1, Q08548); Probable 1-acyl-sn-glycerol-3-phosphate acyltransferase (SLC1, P33333); Lysophosphatidic acid:oleoyl-CoA acyltransferase 1 (LOA1, Q06508); glycerol-3-phosphate O-acyltransferase / dihydroxyacetone phosphate acyltransferase (GPT2, P36148); CTP-dependent diacylglycerol kinase 1 (DGK1, Q12382); Phosphatidic acid phosphohydrolase 1 (PAH1, P32567)

Metabolites
CDP; Coenzyme A; Cytidine triphosphate; DG(12:0/16:0/0:0); Fatty Acid; Glycerol; Glycerol 3-phosphate; Hydrogen Ion; LPA(12:0/0:0); MG(15:0/0:0/0:0); PA(12:0/16:0); Palmitic acid; Phosphate; TG(12:0/15:0/16:0); Water; long-chain fatty acyl-CoA

Description
A triglyceride (TG, triacylglycerol, TAG, or triacylglyceride) is an ester derived from glycerol and three fatty acids. The biosynthesis of triacylglycerol is localized to the endoplasmic reticulum membrane and starts with glycerol 3-phosphate reacting with acyl-CoA through a glycerol-3-phosphate O-acyltransferase resulting in the release of lysophosphatidic acid (LPA). This, in turn, reacts with an acyl-CoA through a lipase complex resulting in the release of CoA and phosphatidic acid. Phosphatidic acid reacts with water through a phosphatidic acid phosphohydrolase 1 resulting in the release of a phosphate and a diacylglycerol. This reaction can be reversed through a CTP-dependent diacylglycerol kinase. The diacylglycerol reacts in the endoplasmic reticulum with an acyl-CoA through a diacylglycerol O-acyltransferase resulting in the release of coenzyme A and a triacylglycerol. Triacylglycerol metabolism begins with a reaction with water through lipase resulting in the release of a fatty acid, hydrogen ion, and a diacylglycerol. Diacylglycerol then reacts with a lipase 3 resulting in the release of a fatty acid and a monoacylglycerol. Monoacylglycerol reacts with monoglyceride lipase resulting in the release of a fatty acid in glycerol.

References
PMID 10515935, PMID 16916618, PMID 16267052, PMID 11544256, PMID 8196765, PMID 24374639, PMID 7608137, PMID 1332308, PMID 9169874, PMID 8972579, PMID 8203164, PMID 8408076, PMID 9169867, PMID 9200815